Taurine and hypotaurine metabolism - Geobacter sulfurreducens KN400
KEGG pathway gsk00430
Organism: Geobacter sulfurreducens KN400 (Prokaryotes > Bacteria > Thermodesulfobacteriota > Geobacter)
Projected from a reference pathway through KEGG orthologs, so not all of it need apply to this organism.
Class: Metabolism > Metabolism of other amino acids

Phosphate acetyltransferase-acetate kinase pathway, acetyl-CoA => acetate (module M00579, complete in this genome):
Step 1: Acetyl-CoA <=> Acetyl phosphate. Acetyl-CoA + Orthophosphate <=> CoA + Acetyl phosphate (R00230, EC 2.3.1.8). Catalysed by phosphate acetyltransferase: pta (KN400_2652).
Step 2: Acetyl phosphate <=> Acetate. ATP + Acetate <=> ADP + Acetyl phosphate (R00315, EC 2.7.2.1). Catalysed by acetate kinase: ackA (KN400_2653), KN400_3393.

Further reactions:
* L-Cysteate => Taurine. L-Cysteate <=> Taurine + CO2 (R01682, EC 4.1.1.15). Catalysed by glutamate decarboxylase: KN400_1732.
* L-Glutamate => 2-Oxoglutarate. L-Glutamate + NAD+ + H2O <=> 2-Oxoglutarate + Ammonia + NADH + H+ (R00243, EC 1.4.1.2). Catalysed by glutamate dehydrogenase: KN400_1586.
* L-Alanine <=> Pyruvate. L-Alanine + NAD+ + H2O <=> Pyruvate + Ammonia + NADH + H+ (R00396, EC 1.4.1.1). Catalysed by alanine dehydrogenase: ald (KN400_2240).
* 3-Sulfino-L-alanine => Hypotaurine. 3-Sulfino-L-alanine <=> Hypotaurine + CO2 (R02466, EC 4.1.1.15). Catalysed by glutamate decarboxylase: KN400_1732.

Modules complete in this genome:
* Phosphate acetyltransferase-acetate kinase pathway, acetyl-CoA => acetate (M00579)
